Protein export - Rickettsia prowazekii NMRC Madrid E
KEGG pathway rpn03060
Organism: Rickettsia prowazekii NMRC Madrid E (Prokaryotes > Bacteria > Alphaproteobacteria > Rickettsia)
Derived from the reference map by orthology, which does not show that the pathway is active here.
Class: Genetic Information Processing > Folding, sorting and degradation

Genes
  H374_4140: 50S ribosomal protein L15 [K03076]
  H374_230: Preprotein translocase subunit SecE [K03073]
  H374_780: 190 kDa antigen [K03075]
  H374_4750: Protein translocase subunit SecD [K03072]
  H374_420: reductase [K03074]
  H374_4760: Protein translocase subunit SecD [K03210]
  H374_1080: CDP-diacylglycerol--glycerol-3-phosphate 3-phosphatidyltransferase [K03217]
  H374_4860: Parvulin-like PPIase [K03070; EC 7.4.2.8]
  H374_860: Transcriptional activator protein CzcR [K03071]
  H374_9220: peptidase [K03106; EC 3.6.5.4]
  H374_2720: DNA polymerase I [K03110]
  H374_2990: Sec-independent protein translocase protein TatA [K03116]
  H374_2640: Serine--tRNA ligase [K03118]
  H374_400: Ribonuclease 3 [K03100; EC 3.4.21.89]
  H374_6640: hypothetical protein [K03101; EC 3.4.23.36]
